# Carbon fixation pathways in prokaryotes - Francisella tularensis subsp. tularensis SCHU S4 NR-28534
KEGG pathway ftq00720
Organism: Francisella tularensis subsp. tularensis SCHU S4 NR-28534 (Prokaryotes > Bacteria > other Gammaproteobacteria > Francisella)
Genes are placed on KEGG's reference pathway by orthology. The organism may not use every step.
Class: Metabolism > Energy metabolism

Carbon fixation is an important pathway for autotrophs living in various environments. Plants and cyanobacteria fix CO2 as organic compounds using solar energy mainly by the reductive pentose phosphate cycle (also called Calvin cycle, Calvin-Benson cycle, or Calvin-Benson-Bassham cycle). There are, at least, five additional carbon fixation pathways known to exist in autotrophic bacteria and archaea, which differ in reducing compounds, energy source, and oxygen sensitivity of enzymes. (i) The reductive citric acid cycle (Arnon-Buchanan cycle) is found in microaerophiles and anaerobes, such as green sulfur bacteria. In one complete turn of this cycle, four molecules of CO2 are fixed by the enzymes that are sensitive to oxygen, resulting in the production of one molecule of oxaloacetate, which is itself an intermediate of the cycle. (ii) The reductive acetyl-CoA pathway (Wood-Ljungdahl pathway) is found in strictly anaerobic bacteria and archaea (Proteobacteria, Planctomycetes, Spirochaetes, and Euryarchaeota), some of which are methane-forming. A bifunctional enzyme, carbon monoxide dehydrogenase/acetyl-CoA synthase, catalyzes the reactions from CO2 to CO and from CO2 to a methyl group, and then to generate acetyl-CoA. (iii) The 3-hydroxypropionate bicycle is found in some green non-sulphur bacteria of the family Chloroflexaceae. In one complete turn of this bicycle, three molecules of bicarbonate are converted into one molecule of pyruvate. In addition, this bicycle provides the secondary benefit of useful intermediates for biosynthesis: acetyl-CoA, glyoxylate, and succinyl-CoA. (iv) The hydroxypropionate-hydroxybutyrate cycle is found in aerobic Crenarchaeota, Acidianus, Metallosphaera, and Sulfolobales. Some of the intermediates and the carboxylation reactions are the same as in the 3-hydroxypropionate bicycle. One complete turn of this cycle generates two molecules of acetyl-CoA, one of which is reutilized in the the cycle and the other is removed for cell material biosynthesis. (v) The dicarboxylate-hydroxybutyrate cycle was named after its intermediates: succinate (a kind of dicarboxylate) and hydroxybutyrate. This cycle has been found only in Ignicoccus hospitals, a strictly anaerobic hyperthermophilic archaea. Recent genome study suggests that this cycle may exist in Desulfurococcales (to which Ignicoccus belongs) and Thermoproteales (a taxon close to the origin of archaea). The first half of the cycle, from acetyl-CoA to succinate-CoA, corresponds to the reductive citric acid cycle and the latter half of the cycle, from succinate-CoA to two molecules of acetyl-CoA, corresponds to the hydroxypropionate-hydroxybutyrate cycle.

Phosphate acetyltransferase-acetate kinase pathway, acetyl-CoA => acetate (module M00579, complete in this genome)
1. Acetyl-CoA <=> Acetyl phosphate. Acetyl-CoA + Orthophosphate <=> CoA + Acetyl phosphate (R00230, EC 2.3.1.8). Catalysed by phosphate acetyltransferase: pta (RO31_2085).
2. Acetyl phosphate <=> Acetate. ATP + Acetate <=> ADP + Acetyl phosphate (R00315, EC 2.7.2.1). Catalysed by acetate kinase: ackA (RO31_2084).

Reductive citrate cycle (Arnon-Buchanan cycle) (module M00173, partly present)
1. Acetyl-CoA => Pyruvate. Reaction R01196 or R10866. No gene is listed for this step.
2. Pyruvate => Phosphoenolpyruvate. ATP + Pyruvate + Orthophosphate <=> AMP + Phosphoenolpyruvate + Diphosphate (R00206, EC 2.7.9.1). Catalysed by pyruvate, orthophosphate dikinase: RO31_0285, RO31_0286.
3. Phosphoenolpyruvate => Oxaloacetate. Reaction R00345. No gene is listed for this step.
4. Oxaloacetate => (S)-Malate. (S)-Malate + NAD+ <=> Oxaloacetate + NADH + H+ (R00342, EC 1.1.1.37). Catalysed by malate dehydrogenase: mdh (RO31_0610).
5. (S)-Malate <=> Fumarate. (S)-Malate <=> Fumarate + H2O (R01082, EC 4.2.1.2). Catalysed by fumarate hydratase, class I: RO31_1880; fumarate hydratase, class II: fumC (RO31_0345).
6. Fumarate <=> Succinate. Quinone + Succinate <=> Hydroquinone + Fumarate (R02164, EC 1.3.5.1). Catalysed by succinate dehydrogenase flavoprotein subunit: sdhA (RO31_0079); succinate dehydrogenase iron-sulfur subunit: RO31_0080; succinate dehydrogenase cytochrome b subunit: sdhC (RO31_0077); succinate dehydrogenase membrane anchor subunit: sdhD (RO31_0078).
7. Succinate => Succinyl-CoA. ATP + Succinate + CoA <=> ADP + Orthophosphate + Succinyl-CoA (R00405, EC 6.2.1.5). Catalysed by succinyl-CoA synthetase alpha subunit: sucD (RO31_0571); succinyl-CoA synthetase beta subunit: sucC (RO31_0572).
8. Succinyl-CoA => 2-Oxoglutarate. Reaction R01197. No gene is listed for this step.
9. 2-Oxoglutarate => Isocitrate. Isocitrate + NADP+ <=> 2-Oxoglutarate + CO2 + NADPH + H+ (R00267, EC 1.1.1.42). Catalysed by isocitrate dehydrogenase: RO31_1790.
10. Isocitrate => cis-Aconitate. Isocitrate <=> cis-Aconitate + H2O (R01900, EC 4.2.1.3). Catalysed by aconitate hydratase A / 2-methylisocitrate dehydratase: acnA (RO31_0094).
11. cis-Aconitate => Citrate. Citrate <=> cis-Aconitate + H2O (R01325, EC 4.2.1.3). Catalysed by aconitate hydratase A / 2-methylisocitrate dehydratase: acnA.
12. Citrate => (3S)-Citryl-CoA. Reaction R01322. No gene is listed for this step.
13. (3S)-Citryl-CoA => Oxaloacetate + Acetyl-CoA. Reaction R00354. No gene is listed for this step.

Further reactions
- Acetyl-CoA => Malonyl-CoA. ATP + Acetyl-CoA + HCO3- <=> ADP + Orthophosphate + Malonyl-CoA (R00742, EC 6.4.1.2). Catalysed by acetyl-CoA carboxylase, biotin carboxylase subunit: accC (RO31_0535); acetyl-CoA carboxylase carboxyl transferase subunit alpha: accA (RO31_1760); acetyl-CoA carboxylase carboxyl transferase subunit beta: accD (RO31_0402); acetyl-CoA carboxylase biotin carboxyl carrier protein: accB (RO31_0534).
- 10-Formyltetrahydrofolate => 5,10-Methenyltetrahydrofolate. 5,10-Methenyltetrahydrofolate + H2O <=> 10-Formyltetrahydrofolate + H+ (R01655, EC 3.5.4.9). Catalysed by methylenetetrahydrofolate dehydrogenase (NADP+) / methenyltetrahydrofolate cyclohydrolase: folD (RO31_1028).
- 5,10-Methenyltetrahydrofolate => 5,10-Methylenetetrahydrofolate. 5,10-Methylenetetrahydrofolate + NADP+ <=> 5,10-Methenyltetrahydrofolate + NADPH (R01220, EC 1.5.1.5). Catalysed by methylenetetrahydrofolate dehydrogenase (NADP+) / methenyltetrahydrofolate cyclohydrolase: folD.
- Acetate => Acetyl-CoA. ATP + Acetate + CoA <=> AMP + Diphosphate + Acetyl-CoA (R00235, EC 6.2.1.1). Catalysed by acetyl-CoA synthetase: acs (RO31_0870).

Modules complete in this genome
- Phosphate acetyltransferase-acetate kinase pathway, acetyl-CoA => acetate (M00579)
